Murein Recycling in an organism or community that the file does not name
Subsystem of 364_or_mb1_mdr_rdr_dp_mb2_lib_bz_fix (JorgeAEP/JorgeEspejel_MasterThesis), a genome-scale metabolic model of an organism or community that the file does not name. It holds 28 reactions and 29 genes.
The model file names no subsystems; reactions are grouped by the subsystem or pathway that their identifiers have in BiGG, VMH, KEGG or MetaCyc, so a group may be only a fragment of its pathway.

1. D alanine D alanine dipeptidase (ALAALAD_1), EC 3.4.13.22
   D-Alanyl-D-alanine + H2O => 2 D-Alanine  (periplasm)
   Genes: POLKBP_00052

2. L-alanyl-gamma-L-glutamate peptidase (LALGP), EC 3.4.13.18
   L-alanine-L-glutamate + H2O => L-Alanine + L-Glutamate  (cytosol)
   Genes: POLKBP_00238

3. Murein D,D-endopeptidase (murein5px4p) (periplasm) (MDDEP3pp)
   H2O + Two disacharide linked murein units, pentapeptide crosslinked tetrapeptide (A2pm->D-ala) (middle of chain) => Two linked disacharide pentapeptide and tetrapeptide murein units (uncrosslinked, middle of chain)  (periplasm)
   Genes: POLKBP_00051 or POLKBP_02286 or POLKBP_03851

4. Murein D,D-endopeptidase (murein4px4px4p) (periplasm) (MDDEP4pp)
   H2O + Three disacharide linked murein units (tetrapeptide crosslinked tetrapeptide (A2pm->D-ala) & tetrapeptide corsslinked tetrapeptide (A2pm->D-ala)) (middle of chain) => Three disacharide linked murein units (tetrapeptide crosslinked tetrapeptide (A2pm->D-ala), one uncrosslinked tetrapaptide) (middle of chain)  (periplasm)
   Genes: POLKBP_00051 or POLKBP_02286 or POLKBP_03851

5. Murein lytic transglycosylase (murein4px4p4p) (periplasm) (MLTGY4pp)
   Three disacharide linked murein units (tetrapeptide crosslinked tetrapeptide (A2pm->D-ala), one uncrosslinked tetrapaptide) (middle of chain) => N-Acetyl-D-glucosamine(anhydrous)N-Acetylmuramyl-tetrapeptide + Two disacharide linked murein units, tetrapeptide corsslinked tetrapeptide (A2pm->D-ala) (middle of chain)  (periplasm)
   Genes: POLKBP_00514 or POLKBP_00548 or POLKBP_01016 or POLKBP_02263 or POLKBP_02331 or POLKBP_02836 or POLKBP_02875 or POLKBP_03401 or POLKBP_03579

6. N-Acetyl-D-glucosamine(anhydrous)N-Acetylmuramyl-tetrapeptide amidase (periplasm) (AGM4PApp)
   N-Acetyl-D-glucosamine(anhydrous)N-Acetylmuramyl-tetrapeptide + H2O => L-alanine-D-glutamate-meso-2,6-diaminoheptanedioate-D-alanine + N-Acetyl-D-glucosamine(anhydrous)N-Acetylmuramic acid  (periplasm)
   Genes: POLKBP_02144 or POLKBP_03200 or POLKBP_03578

7. Tetrapeptide (LalaDgluMdapDala) transport via ABC system (periplasm) (4PEPTabcpp)
   L-alanine-D-glutamate-meso-2,6-diaminoheptanedioate-D-alanine [periplasm] + ATP [cytosol] + H2O [cytosol] => L-alanine-D-glutamate-meso-2,6-diaminoheptanedioate-D-alanine [cytosol] + ADP [cytosol] + H+ [cytosol] + Phosphate [cytosol]

8. UDP-N-acetylmuramate:L-alanyl-gamma-D-glutamyl-meso-diaminopimelate-D-alanine ligase (UM4PL)
   L-alanine-D-glutamate-meso-2,6-diaminoheptanedioate-D-alanine + ATP + UDP-N-acetylmuramate => ADP + H+ + Phosphate + UDP-N-acetylmuramoyl-L-alanyl-D-gamma-glutamyl-meso-2,6-diaminopimelate-D-alanine  (cytosol)
   Genes: POLKBP_02720

9. UDP-N-acetylmuramoyl-L-alanyl-D-gamma-glutamyl-meso-2,6-diaminopimelate-D-alanine L,D-carboxypeptidase (UM4PCP)
   H2O + UDP-N-acetylmuramoyl-L-alanyl-D-gamma-glutamyl-meso-2,6-diaminopimelate-D-alanine => D-Alanine + UDP-N-acetylmuramoyl-L-alanyl-D-gamma-glutamyl-meso-2,6-diaminopimelate  (cytosol)

10. GlcNAc-anhMurNAc transport in via proton symport (periplasm) (AGMt2pp)
   N-Acetyl-D-glucosamine(anhydrous)N-Acetylmuramic acid [periplasm] + H+ [periplasm] => N-Acetyl-D-glucosamine(anhydrous)N-Acetylmuramic acid [cytosol] + H+ [cytosol]
   Genes: POLKBP_03848

11. N-Acetyl-D-glucosamine(anhydrous)N-Acetylmuramyl beta -1,4-N-acetylglucosaminidase (AGMH)
   N-Acetyl-D-glucosamine(anhydrous)N-Acetylmuramic acid + H2O => N-Acetyl-D-glucosamine + 1,6-anhydrous-N-Acetylmuramate  (cytosol)
   Genes: POLKBP_02396

12. N-acetylglucosamine kinase (ACGAMK), EC 2.7.1.59
   N-Acetyl-D-glucosamine + ATP => N-Acetyl-D-glucosamine 6-phosphate + ADP + H+  (cytosol)
   Genes: POLKBP_03216

13. 1,6-anhydrous-N-Acetylmuramate kinase (ANHMK)
   1,6-anhydrous-N-Acetylmuramate + ATP + H2O => N-acetylmuramate 6-phosphate + ADP + H+  (cytosol)
   Genes: POLKBP_03850

14. GlcNAc-anhMurNAc tetrapeptide transport in via proton symport (periplasm) (AGM4Pt2pp)
   N-Acetyl-D-glucosamine(anhydrous)N-Acetylmuramyl-tetrapeptide [periplasm] + H+ [periplasm] => N-Acetyl-D-glucosamine(anhydrous)N-Acetylmuramyl-tetrapeptide [cytosol] + H+ [cytosol]
   Genes: POLKBP_03848

15. N-Acetyl-D-glucosamine(anhydrous)N-Acetylmuramyl-tetrapeptide amidase (AGM4PA)
   N-Acetyl-D-glucosamine(anhydrous)N-Acetylmuramyl-tetrapeptide + H2O => L-alanine-D-glutamate-meso-2,6-diaminoheptanedioate-D-alanine + N-Acetyl-D-glucosamine(anhydrous)N-Acetylmuramic acid  (cytosol)
   Genes: POLKBP_00977 or POLKBP_03200

16. N-Acetyl-D-glucosamine(anhydrous)N-Acetylmuramyl-tetrapeptide beta -1,4-N-acetylglucosaminidase (AGM4PH)
   N-Acetyl-D-glucosamine(anhydrous)N-Acetylmuramyl-tetrapeptide + H2O => N-Acetyl-D-glucosamine + 1,6-anhydrous-N-Acetylmuramyl-tetrapeptide  (cytosol)
   Genes: POLKBP_02396

17. Anhydrous-N-Acetylmuramyl-tetrapeptide amidase (AM4PA)
   1,6-anhydrous-N-Acetylmuramyl-tetrapeptide + H2O => L-alanine-D-glutamate-meso-2,6-diaminoheptanedioate-D-alanine + 1,6-anhydrous-N-Acetylmuramate  (cytosol)
   Genes: POLKBP_00977 or POLKBP_03200

18. Murein D,D-endopeptidase (murein4px4p) (periplasm) (MDDEP1pp)
   H2O + Two disacharide linked murein units, tetrapeptide corsslinked tetrapeptide (A2pm->D-ala) (middle of chain) => Two linked disacharide tetrapeptide murein units (uncrosslinked, middle of chain)  (periplasm)
   Genes: POLKBP_00051 or POLKBP_02286 or POLKBP_03851

19. Murein lytic transglycosylase (murein4p4p) (periplasm) (MLTGY1pp)
   Two linked disacharide tetrapeptide murein units (uncrosslinked, middle of chain) => 2 N-Acetyl-D-glucosamine(anhydrous)N-Acetylmuramyl-tetrapeptide  (periplasm)
   Genes: POLKBP_00514 or POLKBP_00548 or POLKBP_01016 or POLKBP_02263 or POLKBP_02331 or POLKBP_02836 or POLKBP_02875 or POLKBP_03401 or POLKBP_03579

20. Murein L,D-endopeptidase (murein5px3p) (periplasm) (MLDEP2pp)
   H2O + Two disacharide linked murein units, pentapeptide corsslinked tripeptide (A2pm->A2pm) (middle of chain) => Two linked disacharide pentapeptide and tripeptide murein units (uncrosslinked, middle of chain)  (periplasm)
   Genes: POLKBP_00010 or POLKBP_00302 or POLKBP_00493 or POLKBP_03020 or POLKBP_03050 or POLKBP_03660

21. Murein lytic transglycosylase (murein4p3p) (periplasm) (MLTGY2pp)
   Two linked disacharide tetrapeptide and tripeptide murein units (uncrosslinked, middle of chain) => N-Acetyl-D-glucosamine(anhydrous)N-Acetylmuramyl-tripeptide + N-Acetyl-D-glucosamine(anhydrous)N-Acetylmuramyl-tetrapeptide  (periplasm)
   Genes: POLKBP_00514 or POLKBP_00548 or POLKBP_01016 or POLKBP_02263 or POLKBP_02331 or POLKBP_02836 or POLKBP_02875 or POLKBP_03401 or POLKBP_03579

22. N-Acetyl-D-glucosamine(anhydrous)N-Acetylmuramyl-tripeptide amidase (periplasm) (AGM3PApp)
   N-Acetyl-D-glucosamine(anhydrous)N-Acetylmuramyl-tripeptide + H2O => L-alanine-D-glutamate-meso-2,6-diaminoheptanedioate + N-Acetyl-D-glucosamine(anhydrous)N-Acetylmuramic acid  (periplasm)
   Genes: POLKBP_02144 or POLKBP_03200 or POLKBP_03578

23. GlcNAc-anhMurNAc tripeptide transport in via proton symport (periplasm) (AGM3Pt2pp)
   N-Acetyl-D-glucosamine(anhydrous)N-Acetylmuramyl-tripeptide [periplasm] + H+ [periplasm] => N-Acetyl-D-glucosamine(anhydrous)N-Acetylmuramyl-tripeptide [cytosol] + H+ [cytosol]
   Genes: POLKBP_03848

24. N-Acetyl-D-glucosamine(anhydrous)N-Acetylmuramyl-tripeptide amidase (AGM3PA)
   N-Acetyl-D-glucosamine(anhydrous)N-Acetylmuramyl-tripeptide + H2O => L-alanine-D-glutamate-meso-2,6-diaminoheptanedioate + N-Acetyl-D-glucosamine(anhydrous)N-Acetylmuramic acid  (cytosol)
   Genes: POLKBP_00977 or POLKBP_03200

25. UDP-N-acetylmuramate:L-alanyl-gamma-D-glutamyl-meso-diaminopimelate ligase (UM3PL)
   L-alanine-D-glutamate-meso-2,6-diaminoheptanedioate + ATP + UDP-N-acetylmuramate => ADP + H+ + Phosphate + UDP-N-acetylmuramoyl-L-alanyl-D-gamma-glutamyl-meso-2,6-diaminopimelate  (cytosol)
   Genes: POLKBP_02720

26. N-Acetyl-D-glucosamine(anhydrous)N-Acetylmuramyl-tripeptide beta -1,4-N-acetylglucosaminidase (AGM3PH)
   N-Acetyl-D-glucosamine(anhydrous)N-Acetylmuramyl-tripeptide + H2O => N-Acetyl-D-glucosamine + 1,6-anhydrous-N-Acetylmuramyl-tripeptide  (cytosol)
   Genes: POLKBP_02396

27. Anhydrous-N-Acetylmuramyl-tripeptide amidase (AM3PA)
   1,6-anhydrous-N-Acetylmuramyl-tripeptide + H2O => L-alanine-D-glutamate-meso-2,6-diaminoheptanedioate + 1,6-anhydrous-N-Acetylmuramate  (cytosol)
   Genes: POLKBP_00977 or POLKBP_03200

28. Murein lytic transglycosylase (murein3p3p) (periplasm) (MLTGY3pp)
   Two linked disacharide tripeptide murein units (uncrosslinked, middle of chain) => 2 N-Acetyl-D-glucosamine(anhydrous)N-Acetylmuramyl-tripeptide  (periplasm)
   Genes: POLKBP_00514 or POLKBP_00548 or POLKBP_01016 or POLKBP_02263 or POLKBP_02331 or POLKBP_02836 or POLKBP_02875 or POLKBP_03401 or POLKBP_03579